One subsystem of AGORA2 Mobiluncus mulieris 28 1, a genome-scale metabolic model of Mobiluncus mulieris 28 1, version 2.01: 18 reactions and 4 genes.
Reactions are grouped by the subsystem they have in other AGORA2 strains.

- L-alanyl-L-aspartate + H2O <-> L-alanine + L-aspartate in the cytoplasm. Hydrolysis of L-alanyl-L-aspartate (EC 3.4.11.23), encoded by HMPREF0578_RS03765 or HMPREF0578_RS04760 or HMPREF0578_RS06120 or HMPREF0578_RS05675.
- L-alanyl-L-glutamine + H2O <-> L-alanine + L-glutamine in the cytoplasm. Hydrolysis of L-alanyl-L-glutamine (EC 3.4.11.23), encoded by HMPREF0578_RS04760 or HMPREF0578_RS03765 or HMPREF0578_RS06120 or HMPREF0578_RS05675.
- L-alanyl-L-glutamate + H2O <-> L-alanine + L-glutamate in the cytoplasm. Hydrolysis of L-alanyl-L-glutamate (EC 3.4.11.23), encoded by HMPREF0578_RS04760 or HMPREF0578_RS03765 or HMPREF0578_RS06120 or HMPREF0578_RS05675.
- L-alanylglycine + H2O <-> L-alanine + Glycine in the cytoplasm. Hydrolysis of L-alanylglycine (EC 3.4.11.23), encoded by HMPREF0578_RS03765 or HMPREF0578_RS04760 or HMPREF0578_RS06120 or HMPREF0578_RS05675.
- L-alanyl-L-histidine + H2O <-> L-alanine + L-histidine in the cytoplasm. Hydrolysis of L-alanyl-L-histidine (EC 3.4.11.23), encoded by HMPREF0578_RS03765 or HMPREF0578_RS04760 or HMPREF0578_RS06120 or HMPREF0578_RS05675.
- L-alanyl-L-leucine + H2O <-> L-alanine + L-leucine in the cytoplasm. Hydrolysis of L-alanyl-L-leucine (EC 3.4.11.23), encoded by HMPREF0578_RS03765 or HMPREF0578_RS04760 or HMPREF0578_RS06120 or HMPREF0578_RS05675.
- L-alanyl-L-threonine + H2O <-> L-alanine + L-threonine in the cytoplasm. Hydrolysis of L-alanyl-L-threonine (EC 3.4.11.23), encoded by HMPREF0578_RS04760 or HMPREF0578_RS03765 or HMPREF0578_RS06120 or HMPREF0578_RS05675.
- H2O + L-methionyl-L-alanine <-> L-alanine + L-methionine in the cytoplasm. Hydrolysis of L-methionyl-L-alanine (EC 3.4.11.23), encoded by HMPREF0578_RS04760 or HMPREF0578_RS03765 or HMPREF0578_RS06120 or HMPREF0578_RS05675.
- Glycyl-L-methionine + H2O <-> Glycine + L-methionine in the cytoplasm. Hydrolysis of Glycyl-L-methionine (EC 3.4.11.23), encoded by HMPREF0578_RS03765 or HMPREF0578_RS04760 or HMPREF0578_RS06120 or HMPREF0578_RS05675.
- Glycyl-L-asparagine + H2O <-> L-asparagine + Glycine in the cytoplasm. Hydrolysis of Glycyl-L-asparagine (EC 3.4.11.23), encoded by HMPREF0578_RS03765 or HMPREF0578_RS04760 or HMPREF0578_RS06120 or HMPREF0578_RS05675.
- Glycyl-L-aspartate + H2O <-> L-aspartate + Glycine in the cytoplasm. Hydrolysis of Glycyl-L-aspartate (EC 3.4.11.23), encoded by HMPREF0578_RS04760 or HMPREF0578_RS03765 or HMPREF0578_RS06120 or HMPREF0578_RS05675.
- Glycyl-L-glutamine + H2O <-> L-glutamine + Glycine in the cytoplasm. Hydrolysis of Glycyl-L-glutamine (EC 3.4.11.23), encoded by HMPREF0578_RS03765 or HMPREF0578_RS04760 or HMPREF0578_RS06120 or HMPREF0578_RS05675.
- Glycyl-L-glutamate + H2O <-> L-glutamate + Glycine in the cytoplasm. Hydrolysis of Glycyl-L-glutamate (EC 3.4.11.23), encoded by HMPREF0578_RS03765 or HMPREF0578_RS04760 or HMPREF0578_RS06120 or HMPREF0578_RS05675.
- Glycylleucine + H2O <-> Glycine + L-leucine in the cytoplasm. Hydrolysis of Glycylleucine (EC 3.4.11.2), encoded by HMPREF0578_RS04760 or HMPREF0578_RS03765 or HMPREF0578_RS06120 or HMPREF0578_RS05675.
- Glycylphenylalanine + H2O <-> Glycine + L-phenylalanine in the cytoplasm. Hydrolysis of Glycylphenylalanine (EC 3.4.11.2), encoded by HMPREF0578_RS03765 or HMPREF0578_RS04760 or HMPREF0578_RS06120 or HMPREF0578_RS05675.
- Glycylproline + H2O <-> Glycine + L-proline in the cytoplasm. Hydrolysis of Prolylglycine (EC 3.4.13.18), encoded by HMPREF0578_RS03765 or HMPREF0578_RS04760 or HMPREF0578_RS06120 or HMPREF0578_RS05675.
- Glycyl-L-tyrosine + H2O <-> Glycine + L-tyrosine in the cytoplasm. Hydrolysis of Glycyl-L-tyrosine (EC 3.4.11.23), encoded by HMPREF0578_RS04760 or HMPREF0578_RS03765 or HMPREF0578_RS06120 or HMPREF0578_RS05675.
- Gly-Cys + H2O -> L-cysteine + Glycine in the cytoplasm. Gly-Cys aminopeptidase, encoded by HMPREF0578_RS03765 or HMPREF0578_RS04760 or HMPREF0578_RS06120 or HMPREF0578_RS05675.

Subsystem: Peptide metabolism